Smeli (uditakankananonononono/mega27-02-virtual-cell): Tryptophan metabolism
Organism: Sinorhizobium meliloti 1021
3 reactions and 13 genes.
The model file names no subsystems; reactions are grouped by the subsystem or pathway that their identifiers have in BiGG, VMH, KEGG or MetaCyc, so a group may be only a fragment of its pathway.

reaction | equation | compartment | EC | gene rule | PMID
Aldehyde dehydrogenase (indole-3-acetaldehyde, NAD) | H2O + Indole 3 acetaldehyde + NAD+ -> 2 H+ + Indole 3 acetate + NADH | cytosol | 1.2.1.3 | SM_b20891 or SM_b21301 or SMa0796 or SMa1415 or SMa1731 or SMc00094 or SMc01588 or SMc02689 | -
ODH2E | 2 Oxoadipate + CoA + NAD+ -> CO2 + Glutaryl-CoA mitochondria + NADH | cytosol | - | SMc02482 | -
Tryptophan transaminase | 2-Oxoglutarate + L-Tryptophan <-> L-Glutamate + Indolepyruvate | cytosol | 2.6.1.27 | SM_b20426 or SMc01969 or SMc02251 or SMc04326 | -

Genes: SM_b20891, SM_b21301, SMa0796, SMa1415, SMa1731, SMc00094, SMc01588, SMc02689, SMc02482, SM_b20426, SMc01969, SMc02251, SMc04326